Propanoate metabolism in Helicobacter pylori 51
Subsystem of 290847.5 (emmamglass/PATHGENN), a genome-scale metabolic model of Helicobacter pylori 51. It holds 5 reactions and 8 genes.
The model file names no subsystems; reactions are grouped by the subsystem or pathway that their identifiers have in BiGG, VMH, KEGG or MetaCyc, so a group may be only a fragment of its pathway.
Identifiers like lok:Loa_02491 are KEGG genes, often of other species, which seem to stand in for this genome's matching genes.

- Propionate + ATP -> Propionyladenylate + PPi in the cytosol. ATP:propanoate adenyltransferase (EC 6.2.1.1, 6.2.1.17), encoded by lok:Loa_02491 or hpd:KHP_0390.
- CoA + Propionyladenylate <-> AMP + H+ + Propionyl-CoA in the cytosol. Propionyladenylate:Coa Propionyltransferase (EC 6.2.1.1, 6.2.1.17), encoded by lok:Loa_02491 or hpd:KHP_0390.
- 2-Oxobutyrate + CoA + 2 Oxidizedferredoxin <-> CO2 + H+ + Propionyl-CoA + 2 Reducedferredoxin in the cytosol. 2-oxobutanoate:ferredoxin 2-oxidoreductase (CoA-propanoylating) (EC 1.2.7.1, 1.2.7.2), encoded by hpd:KHP_1011 or hef:HPF16_1051 or hhp:HPSH112_05500 or hef:HPF16_1052.
- cis-2-Methylaconitate + H2O <-> Methylisocitrate in the cytosol. 2-Methylisocitrate Dehydratase (EC 4.2.1.99), encoded by hpd:KHP_0548.
- ATP + Propionate <-> Propionyl phosphate + ADP in the cytosol. ATP:propanoate phosphotransferase (EC 2.7.2.1, 2.7.2.15), encoded by hpyl:HPOK310_0856.